A KEGG organism pathway
Organism: Mycobacterium canettii CIPT 140070010 (Prokaryotes > Bacteria > Actinomycetota > Mycobacterium)
Genes are placed on KEGG's reference pathway by orthology. The organism may not use every step.

## Reactions
- 1,3,4,6-Tetrachloro-1,4-cyclohexadiene => 2,4,5-Trichloro-2,5-cyclohexadiene-1-ol. 1,3,4,6-Tetrachloro-1,4-cyclohexadiene + H2O <=> 2,4,5-Trichloro-2,5-cyclohexadiene-1-ol + Hydrochloric acid (R05369, EC 3.8.1.5). Catalysed by haloalkane dehalogenase: dhaA (BN42_40560), dhmA (BN42_40214).
- 2,4,5-Trichloro-2,5-cyclohexadiene-1-ol => 2,5-Dichloro-2,5-cyclohexadiene-1,4-diol. 2,4,5-Trichloro-2,5-cyclohexadiene-1-ol + H2O <=> 2,5-Dichloro-2,5-cyclohexadiene-1,4-diol + Hydrochloric acid (R05370, EC 3.8.1.5). Catalysed by haloalkane dehalogenase: dhaA, dhmA.
- 2,5-Dichloro-carboxymethylenebut-2-en-4-olide => 2,5-Dichloro-4-oxohex-2-enedioate. 2,5-Dichloro-carboxymethylenebut-2-en-4-olide + H2O <=> 2,5-Dichloro-4-oxohex-2-enedioate (R06835, EC 3.1.1.45). Catalysed by carboxymethylenebutenolidase: BN42_40744, BN42_30358.
- cis-2-Chloro-4-carboxymethylenebut-2-en-1,4-olide => 2-Chloromaleylacetate. cis-2-Chloro-4-carboxymethylenebut-2-en-1,4-olide + H2O <=> 2-Chloromaleylacetate (R05511, EC 3.1.1.45). Catalysed by carboxymethylenebutenolidase: BN42_40744, BN42_30358.
- trans-4-Carboxymethylenebut-2-en-4-olide => 2-Maleylacetate. trans-4-Carboxymethylenebut-2-en-4-olide + H2O <=> 2-Maleylacetate (R06838, EC 3.1.1.45). Catalysed by carboxymethylenebutenolidase: BN42_40744, BN42_30358.
- cis-4-Carboxymethylenebut-2-en-4-olide => 2-Maleylacetate. cis-4-Carboxymethylenebut-2-en-4-olide + H2O <=> 2-Maleylacetate (R03893, EC 3.1.1.45). Catalysed by carboxymethylenebutenolidase: BN42_40744, BN42_30358.
- Protoanemonin => cis-Acetylacrylate. Protoanemonin + H2O <=> cis-Acetylacrylate (R05510, EC 3.1.1.45). Catalysed by carboxymethylenebutenolidase: BN42_40744, BN42_30358.
- beta-1,2,3,4,5,6-Hexachlorocyclohexane => beta-2,3,4,5,6-Pentachlorocyclohexanol. beta-1,2,3,4,5,6-Hexachlorocyclohexane + H2O <=> beta-2,3,4,5,6-Pentachlorocyclohexanol + Hydrochloric acid (R07669, EC 3.8.1.5). Catalysed by haloalkane dehalogenase: dhaA, dhmA.
- beta-2,3,4,5,6-Pentachlorocyclohexanol => beta-2,3,5,6-Tetrachloro-1,4-cyclohexanediol. beta-2,3,4,5,6-Pentachlorocyclohexanol + H2O <=> beta-2,3,5,6-Tetrachloro-1,4-cyclohexanediol + Hydrochloric acid (R07670, EC 3.8.1.5). Catalysed by haloalkane dehalogenase: dhaA, dhmA.
- 2,3,5-Trichlorodienelactone => 2,3,5-Trichloromaleylacetate. 2,3,5-Trichlorodienelactone + H2O <=> 2,3,5-Trichloromaleylacetate (R09136, EC 3.1.1.45). Catalysed by carboxymethylenebutenolidase: BN42_40744, BN42_30358.

This pathway is Chlorocyclohexane and chlorobenzene degradation - Mycobacterium canettii CIPT 140070010.
KEGG pathway mcx00361
Class: Metabolism > Xenobiotics biodegradation and metabolism
